AGORA2 Acinetobacter baumannii NIPH 335: ROS detoxification
Organism: Acinetobacter baumannii NIPH 335
3 reactions and 8 genes.

- 2 H+ + 2 superoxide → Hydrogen peroxide + O2 in the cytosol. Superoxide Dismutase (EC 1.15.1.1), encoded by F920_RS16885 or F920_RS06215. KEGG R00275; MetaNetX MNXR104498.
- Hydrogen peroxide + Reduced thioredoxin → 2 H2O + Oxidized thioredoxin in the cytosol. hydrogen peroxide reductase (thioredoxin) (EC 1.11.1.7), encoded by F920_RS07035 or F920_RS19925. MetaNetX MNXR84323.
- 2 Hydrogen peroxide → 2 H2O + O2 in the cytosol. Hydrogen-Peroxide:Hydrogen-Peroxide Oxidoreductase Ec:1.11.1.6, encoded by F920_RS15140 or F920_RS15370 or F920_RS20855 or F920_RS13265. MetaNetX MNXR1045.

Genes: F920_RS16885, F920_RS06215, F920_RS07035, F920_RS19925, F920_RS15140, F920_RS15370, F920_RS20855, F920_RS13265